KBase model GCF_001189495.1: Pyrimidine metabolism
Organism: Eubacterium sulci ATCC 35585
35 reactions and 31 genes.
The model file names no subsystems; reactions are grouped by the subsystem or pathway that their identifiers have in BiGG, VMH, KEGG or MetaCyc, so a group may be only a fragment of its pathway.

- ATP + CMP + H+ <-> ADP + CDP in the cytosol. ATP:CMP phosphotransferase (EC 2.7.4.14, 2.7.4.25), encoded by ADJ67_RS06410 and ADJ67_RS05630.
- CDP + trdrd -> H2O + dCDP + trdox in the cytosol. 2'-Deoxycytidine diphosphate:oxidized-thioredoxin 2'-oxidoreductase (EC 1.17.4.1), encoded by ADJ67_RS04705 or ADJ67_RS04710.
- ATP + H+ + dCMP <-> ADP + dCDP in the cytosol. ATP:dCMP phosphotransferase (EC 2.7.4.14, 2.7.4.25), encoded by ADJ67_RS06410 and ADJ67_RS05630.
- NADPH + H+ + trdox <-> NADP + trdrd in the cytosol. NADPH:oxidized-thioredoxin oxidoreductase (EC 1.6.4.5, 1.8.1.9), encoded by ADJ67_RS05795.
- CTP + trdrd -> H2O + dCTP + trdox in the cytosol. 2'-Deoxyuridine 5'-triphosphate:oxydized-thioredoxin 2'-oxidoreductase (EC 1.17.4.2), encoded by ADJ67_RS07850.
- UTP + trdrd -> H2O + dUTP + trdox in the cytosol. 2'-Deoxyuridine 5'-triphosphate:oxydized-thioredoxin 2'-oxidoreductase (EC 1.17.4.2), encoded by ADJ67_RS07850.
- H2O + dUTP -> PPi + 2 H+ + dUMP in the cytosol. dUTP nucleotidohydrolase (EC 3.6.1.19, 3.6.1.23), encoded by ADJ67_RS04185.
- ATP + Deoxyuridine <-> ADP + H+ + dUMP in the cytosol. ATP:deoxyuridine 5'-phosphotransferase (EC 2.7.1.21), encoded by ADJ67_RS03890.
- H2O + dUMP -> Phosphate + Deoxyuridine in the cytosol. 2'-Deoxyuridine 5'-monophosphate phosphohydrolase (EC 3.1.3.5), encoded by ADJ67_RS07415.
- Phosphate + Deoxyuridine <-> Uracil + deoxyribose-1-phosphate in the cytosol. deoxyuridine:orthophosphate 2-deoxy-D-ribosyltransferase (EC 2.4.2.1, 2.4.2.23, 2.4.2.3), encoded by ADJ67_RS02865 or ADJ67_RS02750.
- Uracil + ribose-5-phosphate -> H2O + Pseudouridine 5'-phosphate in the cytosol. uracil hydro-lyase (adding D-ribose 5-phosphate;pseudouridine-5'-phosphate-forming) (EC 3.2.-.-, 4.2.1.70), encoded by (ADJ67_RS01205 and ADJ67_RS05700) or (ADJ67_RS01115 and ADJ67_RS06025 and ADJ67_RS04145 and ADJ67_RS02605).
- Uracil + PRPP -> PPi + H+ + UMP in the cytosol. UMP:diphosphate phospho-alpha-D-ribosyltransferase (EC 2.4.2.9), encoded by ADJ67_RS00025 and ADJ67_RS03595.
- GTP + Uridine <-> GDP + H+ + UMP in the cytosol. GTP:uridine 5'-phosphotransferase (EC 2.7.1.48), encoded by ADJ67_RS07680.
- ATP + Uridine <-> ADP + H+ + UMP in the cytosol. ATP:uridine 5'-phosphotransferase (EC 2.7.1.48), encoded by ADJ67_RS07680.
- ITP + Uridine <-> H+ + IDP + UMP in the cytosol. ITP:uridine 5'-phosphotransferase (EC 2.7.1.48), encoded by ADJ67_RS07680.
- ITP + Cytidine <-> CMP + H+ + IDP in the cytosol. ITP:cytidine 5'-phosphotransferase (EC 2.7.1.48), encoded by ADJ67_RS06410 and ADJ67_RS05630.
- ATP + H+ + UMP -> ADP + UDP in the cytosol. ATP:UMP phosphotransferase (EC 2.7.4.14, 2.7.4.22, 2.7.4.4), no gene assigned.
- Phosphate + Uridine <-> Uracil + Ribose 1-phosphate in the cytosol. Uridine:phosphate alpha-D-ribosyltransferase (EC 2.4.2.2, 2.4.2.3), encoded by ADJ67_RS02750 or ADJ67_RS08015.
- Phosphate + Cytidine <-> Cytosine + Ribose 1-phosphate in the cytosol. Cytidine:orthophosphate alpha-D-ribosyltransferase (EC 2.4.2.2), encoded by ADJ67_RS02750.
- 5-10-Methylenetetrahydrofolate + dUMP -> dTMP + Dihydrofolate in the cytosol. 5,10-Methylenetetrahydrofolate:dUMP C-methyltransferase (EC 2.1.1.45), encoded by ADJ67_RS07600.
- ATP + Thymidine <-> ADP + H+ + dTMP in the cytosol. ATP:thymidine 5'-phosphotransferase (EC 2.7.1.21), encoded by ADJ67_RS03890.
- ATP + H+ + dTMP <-> ADP + dTDP in the cytosol. ATP:dTMP phosphotransferase (EC 2.7.4.12, 2.7.4.13, 2.7.4.9), encoded by ADJ67_RS07355.
- UDP + trdrd -> H2O + dUDP + trdox in the cytosol. 2'-Deoxyuridine 5'-diphosphate:oxidized-thioredoxin 2'-oxidoreductase (EC 1.17.4.1), encoded by ADJ67_RS04705 or ADJ67_RS04710.
- H2O + H+ + dCMP -> NH3 + dUMP in the cytosol. dCMP aminohydrolase (EC 3.5.4.12), encoded by ADJ67_RS00390.
- PRPP + Orotate -> PPi + H+ + Orotidylic acid in the cytosol. Orotidine-5'-phosphate:diphosphate phospho-alpha-D-ribosyl-transferase (EC 2.4.2.10), encoded by ADJ67_RS01555.
- H+ + Orotidylic acid -> CO2 + UMP in the cytosol. orotidine-5'-phosphate carboxy-lyase (UMP-forming) (EC 4.1.1.23), encoded by ADJ67_RS01550.
- H2O + S-Dihydroorotate <-> H+ + N-Carbamoyl-L-aspartate in the cytosol. (S)-Dihydroorotate amidohydrolase (EC 3.5.2.3), encoded by ADJ67_RS01530.
- GTP + Cytidine <-> GDP + CMP + H+ in the cytosol. GTP:cytidine 5'-phosphotransferase (EC 2.7.1.-, 2.7.1.48), encoded by ADJ67_RS07680.
- H2O + 2 ATP + L-Glutamine + H2CO3 -> 2 ADP + Phosphate + L-Glutamate + 2 H+ + Carbamoylphosphate in the cytosol. hydrogen-carbonate:L-glutamine amido-ligase (ADP-forming, carbamate-phosphorylating) (EC 6.3.5.5), encoded by ADJ67_RS01535.
- L-Aspartate + Carbamoylphosphate -> Phosphate + H+ + N-Carbamoyl-L-aspartate in the cytosol. Carbamoyl-phosphate:L-aspartate carbamoyltransferase (EC 2.1.3.2), encoded by ADJ67_RS01560.
- ATP + Cytidine <-> ADP + CMP + H+ in the cytosol. ATP:cytidine 5'-phosphotransferase (EC 2.7.1.-, 2.7.1.213, 2.7.1.48), encoded by ADJ67_RS07680.
- UTP + Cytidine <-> UDP + CMP + H+ in the cytosol. UTP:cytidine 5'-phosphotransferase (EC 2.7.1.48), encoded by ADJ67_RS07680.
- H2O + H+ + Deoxycytidine -> NH3 + Deoxyuridine in the cytosol. Deoxycytidine aminohydrolase (EC 3.5.4.14, 3.5.4.5), encoded by ADJ67_RS04735 and ADJ67_RS03370.
- H2O + H+ + Cytidine -> NH3 + Uridine in the cytosol. Cytidine aminohydrolase (EC 3.5.4.5), encoded by ADJ67_RS04735 and ADJ67_RS03370.
- H2O + ATP + L-Glutamine + UTP -> ADP + Phosphate + L-Glutamate + CTP + 2 H+ in the cytosol. UTP:L-glutamine amido-ligase (ADP-forming) (EC 6.3.4.2), no gene assigned.

Genes: ADJ67_RS06410, ADJ67_RS05630, ADJ67_RS07850, ADJ67_RS01550, ADJ67_RS00390, ADJ67_RS01555, ADJ67_RS01530, ADJ67_RS07680, ADJ67_RS03890, ADJ67_RS01205, ADJ67_RS05700, ADJ67_RS01115, ADJ67_RS06025, ADJ67_RS04145, ADJ67_RS02605, ADJ67_RS00025, ADJ67_RS03595, ADJ67_RS01560, ADJ67_RS01535, ADJ67_RS02750, ADJ67_RS08015, ADJ67_RS04735, ADJ67_RS03370, ADJ67_RS04705, ADJ67_RS04710, ADJ67_RS07415, ADJ67_RS02865, ADJ67_RS04185, ADJ67_RS07355, ADJ67_RS05795, ADJ67_RS07600